Cyanoamino acid metabolism - Polynucleobacter sp. TUM22923
KEGG pathway polt00460
Organism: Polynucleobacter sp. TUM22923 (Prokaryotes > Bacteria > Betaproteobacteria > Polynucleobacter)
Projected from a reference pathway through KEGG orthologs, so not all of it need apply to this organism.
Only part of this genome's gene assignments is listed here.
Class: Metabolism > Metabolism of other amino acids

Reactions:
- Glycine <=> L-Serine. 5,10-Methylenetetrahydrofolate + Glycine + H2O <=> Tetrahydrofolate + L-Serine (R00945, EC 2.1.2.1). Catalysed by glycine hydroxymethyltransferase: glyA1 (TUM22923_02840).
